Cardiolipin Biosynthesis CL(a-13:0/a-13:0/i-21:0/a-15:0) (SMP0043915, PW044819)

Organism: Homo sapiens
Category: Disease

Description
Cardiolipin (CL) is an important component of the inner mitochondrial membrane where it constitutes about 20% of the total lipid composition. It is essential for the optimal function of numerous enzymes that are involved in mitochondrial energy metabolism. (Wikipedia) Cardiolipin biosynthesis occurs mainly in the mitochondria, but there also exists an alternative synthesis route for CDP-diacylglycerol that takes place in the endoplasmic reticulum. This second route may supplement this pathway. All membrane-localized enzymes are coloured dark green in the image. First, dihydroxyacetone phosphate (or glycerone phosphate) from glycolysis is used by the cytosolic enzyme glycerol-3-phosphate dehydrogenase [NAD(+)] to synthesize sn-glycerol 3-phosphate. Second, the mitochondrial outer membrane enzyme glycerol-3-phosphate acyltransferase esterifies an acyl-group to the sn-1 position of sn-glycerol 3-phosphate to form 1-acyl-sn-glycerol 3-phosphate (lysophosphatidic acid or LPA). Third, the enzyme 1-acyl-sn-glycerol-3-phosphate acyltransferase converts LPA into phosphatidic acid (PA or 1,2-diacyl-sn-glycerol 3-phosphate) by esterifying an acyl-group to the sn-2 position of the glycerol backbone. PA is then transferred to the inner mitochondrial membrane to continue cardiolipin synthesis. Fourth, magnesium-dependent phosphatidate cytidylyltransferase catalyzes the conversion of PA into CDP-diacylglycerol. Fifth, CDP-diacylglycerol--glycerol-3-phosphate 3-phosphatidyltransferase synthesizes phosphatidylglycerophosphate (PGP). Sixth, phosphatidylglycerophosphatase and protein-tyrosine phosphatase dephosphorylates PGP to form phosphatidylglycerol (PG). Last, cardiolipin synthase catalyzes the synthesis of cardiolipin by transferring a phosphatidyl group from a second CDP-diacylglycerol to PG. It requires a divalent metal cation cofactor. Newly synthesized cardiolipins undergo remodeling, a process carried out by the enzyme tafazzin. A mutated tafazzin gene disrupts this post-synthetic remodeling and causes Barth syndrome (BTHS), an X-linked human disease (PMID: 16973164). BTHS patients seem to lack acyl specificity and consequently, many potential cardiolipin species can exist (PMID: 16226238).

Proteins
Phosphatidate cytidylyltransferase 2 (CDS2, O95674); Cardiolipin synthase (CRLS1, Q9UJA2); CDP-diacylglycerol--glycerol-3-phosphate 3-phosphatidyltransferase, mitochondrial (PGS1, Q32NB8); Glycerol-3-phosphate acyltransferase 1, mitochondrial (GPAM, Q9HCL2); Glycerol-3-phosphate dehydrogenase [NAD(+)], cytoplasmic (GPD1, P21695); Phosphatidylglycerophosphatase and protein-tyrosine phosphatase 1 (PTPMT1, Q8WUK0); 1-acyl-sn-glycerol-3-phosphate acyltransferase epsilon (AGPAT5, Q9NUQ2)

Metabolites
Anteisotridecanoyl-CoA; CDP-DG(a-13:0/a-13:0); CDP-DG(i-21:0/a-15:0); CL(a-13:0/a-13:0/i-21:0/a-15:0); Coenzyme A; Cytidine monophosphate; Cytidine triphosphate; Dihydroxyacetone phosphate; Glycerol 3-phosphate; Hydrogen Ion; LPA(a-13:0/0:0); NAD; NADH; PA(a-13:0/a-13:0); PG(a-13:0/a-13:0); PGP(a-13:0/a-13:0); Phosphate; Pyrophosphate; Water

Steps
1. NADH + Dihydroxyacetone phosphate + Hydrogen Ion => NAD + Glycerol 3-phosphate; catalysed by Glycerol-3-phosphate dehydrogenase [NAD(+)], cytoplasmic (GPD1)
2. Anteisotridecanoyl-CoA + Glycerol 3-phosphate => Coenzyme A + LPA(a-13:0/0:0); catalysed by Glycerol-3-phosphate acyltransferase 1, mitochondrial (GPAM)
3. Anteisotridecanoyl-CoA + LPA(a-13:0/0:0) => Coenzyme A + PA(a-13:0/a-13:0); catalysed by 1-acyl-sn-glycerol-3-phosphate acyltransferase epsilon (AGPAT5)
4. Cytidine triphosphate + PA(a-13:0/a-13:0) => CDP-DG(a-13:0/a-13:0) + Pyrophosphate; catalysed by Phosphatidate cytidylyltransferase 2 (CDS2); EC 2.7.7.41
5. CDP-DG(a-13:0/a-13:0) + Glycerol 3-phosphate => Cytidine monophosphate + PGP(a-13:0/a-13:0); catalysed by CDP-diacylglycerol--glycerol-3-phosphate 3-phosphatidyltransferase, mitochondrial (PGS1); EC 2.7.8.5
6. Water + PGP(a-13:0/a-13:0) => Phosphate + PG(a-13:0/a-13:0); catalysed by Phosphatidylglycerophosphatase and protein-tyrosine phosphatase 1 (PTPMT1)
7. PG(a-13:0/a-13:0) + CDP-DG(i-21:0/a-15:0) => Cytidine monophosphate + CL(a-13:0/a-13:0/i-21:0/a-15:0); catalysed by Cardiolipin synthase (CRLS1)

Linked pathways
Glycolysis via Dihydroxyacetone phosphate

References
PMID 16678169, PMID 21173190, PMID 22409430, PMID 18238778, PMID 16460752, PMID 24549054, PMID 7772607, PMID 14702039, PMID 17974005